One subsystem of bin_148 (David-Lee86/min-com-choc), a genome-scale metabolic model of an organism or community that the file does not name: 3 reactions and 6 genes.

1. 2-ketoglutarate dehydrogenase
   2-oxoglutarate + a [2-oxoglutarate dehydrogenase E2 protein] N6-lipoyl-L-lysine + H+ → a [2-oxoglutarate dehydrogenase E2 protein] N6-S-succinyldihydrolipoyl-L-lysine + CO2  (cytosol)
   Genes: bin_148_contig6_322783_325716_-

2. dihydrolipoamide S-succinyltransferase
   CoA + a [2-oxoglutarate dehydrogenase E2 protein] N6-S-succinyldihydrolipoyl-L-lysine → succinyl-CoA + a [2-oxoglutarate dehydrogenase E2 protein] N6-dihydrolipoyl-L-lysine  (cytosol)
   Genes: bin_148_contig6_321426_322667_-

3. RXN-7716
   a [2-oxoglutarate dehydrogenase E2 protein] N6-dihydrolipoyl-L-lysine + NAD+ → a [2-oxoglutarate dehydrogenase E2 protein] N6-lipoyl-L-lysine + NADH + H+  (cytosol)
   Genes: (bin_148_contig5_64551_65003_+) or (bin_148_contig5_64171_64554_+) or (bin_148_contig5_65027_65260_+) or (bin_148_contig6_319597_321348_-)

Genes: bin_148_contig6_322783_325716_-, bin_148_contig6_321426_322667_-, bin_148_contig5_64551_65003_+, bin_148_contig5_64171_64554_+, bin_148_contig5_65027_65260_+, bin_148_contig6_319597_321348_-

Subsystem: 2-oxoglutarate decarboxylation to succinyl-CoA